One subsystem of E3M09 (sirno/niche_expansion_data), a genome-scale metabolic model of an organism or community that the file does not name: 42 reactions and 23 genes.
The model file names no subsystems; reactions are grouped by the subsystem or pathway that their identifiers have in BiGG, VMH, KEGG or MetaCyc, so a group may be only a fragment of its pathway.

1. KDO(2)-lipid IV A transport via ABC system (periplasm to extracellular)
   ATP [cytosol] + H2O [cytosol] + KDO(2)-lipid IV(A) [periplasm] => ADP [cytosol] + H+ [cytosol] + Phosphate [cytosol] + KDO(2)-lipid IV(A) [extracellular space]
   Genes: (SEED_fig_6666666_304732_peg_1478 and SEED_fig_6666666_304732_peg_2044 and SEED_fig_6666666_304732_peg_2046) or (SEED_fig_6666666_304732_peg_1478 and SEED_fig_6666666_304732_peg_1479 and SEED_fig_6666666_304732_peg_2044 and SEED_fig_6666666_304732_peg_2046)

2. 3-deoxy -D-manno-octulosonic -acid 8-phosphate synthase, EC 2.5.1.55
   D-Arabinose 5-phosphate + H2O + Phosphoenolpyruvate => 3-Deoxy-D-manno-octulosonate 8-phosphate + Phosphate  (cytosol)
   Genes: SEED_fig_6666666_304732_peg_3246

3. 3-deoxy-manno-octulosonate-8-phosphatase, EC 3.1.3.45
   H2O + 3-Deoxy-D-manno-octulosonate 8-phosphate => 3-Deoxy-D-manno-2-octulosonate + Phosphate  (cytosol)
   Genes: SEED_fig_6666666_304732_peg_2048

4. 3-deoxy-manno-octulosonate cytidylyltransferase, EC 2.7.7.38
   CTP + 3-Deoxy-D-manno-2-octulosonate => CMP-3-deoxy-D-manno-octulosonate + Diphosphate  (cytosol)
   Genes: SEED_fig_6666666_304732_peg_1574

5. 3-deoxy-D-manno-octulosonic acid transferase, EC 2.4.99.12
   CMP-3-deoxy-D-manno-octulosonate + 2,3,2'3'-Tetrakis(beta-hydroxymyristoyl)-D-glucosaminyl-1,6-beta-D-glucosamine 1,4'-bisphosphate => CMP + H+ + KDO-lipid IV(A)  (cytosol)
   Genes: SEED_fig_6666666_304732_peg_3380

6. 3-deoxy-D-manno-octulosonic acid transferase, EC 2.4.99.13
   CMP-3-deoxy-D-manno-octulosonate + KDO-lipid IV(A) => CMP + H+ + KDO(2)-lipid IV(A)  (cytosol)
   Genes: SEED_fig_6666666_304732_peg_3380

7. Endotoxin Synthesis (lauroyl transferase), EC 2.3.1.241
   Dodecanoyl-ACP (n-C12:0ACP) + KDO(2)-lipid IV(A) => Acyl carrier protein + KDO(2)-lipid IV(A) with laurate  (cytosol)
   Genes: SEED_fig_6666666_304732_peg_529 or SEED_fig_6666666_304732_peg_956

8. UDP-N-acetylglucosamine acyltransferase, EC 2.3.1.129
   (R)-3-Hydroxytetradecanoyl-[acyl-carrier protein] + UDP-N-acetyl-D-glucosamine <=> Acyl carrier protein + UDP-3-O-(3-hydroxytetradecanoyl)-N-acetylglucosamine  (cytosol)
   Genes: SEED_fig_6666666_304732_peg_1120 or (SEED_fig_6666666_304732_peg_1120 and SEED_fig_6666666_304732_peg_1185)

9. UDP-3-O-acetylglucosamine deacetylase, EC 3.5.1.108
   H2O + UDP-3-O-(3-hydroxytetradecanoyl)-N-acetylglucosamine => Acetate + UDP-3-O-(3-hydroxytetradecanoyl)-D-glucosamine  (cytosol)
   Genes: SEED_fig_6666666_304732_peg_2007

10. UDP-3-O-(3-hydroxymyristoyl)glucosamine acyltransferase, EC 2.3.1.191
   (R)-3-Hydroxytetradecanoyl-[acyl-carrier protein] + UDP-3-O-(3-hydroxytetradecanoyl)-D-glucosamine => Acyl carrier protein + H+ + UDP-2,3-bis(3-hydroxytetradecanoyl)glucosamine  (cytosol)
   Genes: SEED_fig_6666666_304732_peg_1118

11. Lipid A disaccaride synthase, EC 2.4.1.182
   2,3-Bis(3-hydroxytetradecanoyl)-beta-D-glucosaminyl 1-phosphate + UDP-2,3-bis(3-hydroxytetradecanoyl)glucosamine => H+ + Lipid A Disaccharide + UDP  (cytosol)
   Genes: SEED_fig_6666666_304732_peg_1121

12. Tetraacyldisaccharide 4'kinase, EC 2.7.1.130
   ATP + Lipid A Disaccharide => ADP + H+ + 2,3,2'3'-Tetrakis(beta-hydroxymyristoyl)-D-glucosaminyl-1,6-beta-D-glucosamine 1,4'-bisphosphate  (cytosol)
   Genes: SEED_fig_6666666_304732_peg_1575

13. UDP-sugar hydrolase, EC 3.6.1.54
   H2O + UDP-2,3-bis(3-hydroxytetradecanoyl)glucosamine => 2 H+ + 2,3-Bis(3-hydroxytetradecanoyl)-beta-D-glucosaminyl 1-phosphate + UMP  (cytosol)
   Genes: SEED_fig_6666666_304732_peg_3328 or SEED_fig_6666666_304732_peg_3527

14. Endotoxin Synthesis (myristoyl transferase), EC 2.3.1.243
   KDO(2)-lipid IV(A) with laurate + Myristoyl-ACP (n-C14:0ACP) => Acyl carrier protein + KDO(2)-lipid (A)  (cytosol)

15. Heptosyltransferase I (LPS core synthesis), EC 2.4
   ADP-L-glycero-D-manno-heptose + KDO(2)-lipid (A) => ADP + H+ + Heptosyl-kdo2-lipidA  (cytosol)

16. Heptosyltransferase II (LPS core synthesis), EC 2
   ADP-L-glycero-D-manno-heptose + Heptosyl-kdo2-lipidA => ADP + H+ + Heptosyl-heptosyl-kdo2-lipidA  (cytosol)

17. Glucosyltransferase (LPS core synthesis) (glucosyl-(1->4Hep1)-heptosyl-(1->3)-heptosyl-(1->5)-kdo2-lipidA)
   Heptosyl-heptosyl-kdo2-lipidA + UDPglucose => H+ + UDP + Glucosyl-heptosyl-heptosyl-kdo2-lipidA  (cytosol)

18. Heptosyltransferase (LPS core synthesis) (heptosyl-(1->3Hep2)-glucosyl-(1->4Hep1)-heptosyl-(1->3)-heptosyl-(1->5)-kdo2-lipidA)
   ADP-L-glycero-D-manno-heptose + Glucosyl-heptosyl-heptosyl-kdo2-lipidA => ADP + H+ + Heptosyl-glucosyl-heptosyl-heptosyl-kdo2-lipidA  (cytosol)

19. Geobacter metallireucens modelified lipid A transport via ABC system (periplasm)
   ATP [cytosol] + H2O [cytosol] + Heptosyl-glucosyl-heptosyl-heptosyl-kdo2-lipidA [cytosol] => ADP [cytosol] + H+ [cytosol] + Phosphate [cytosol] + Heptosyl-glucosyl-heptosyl-heptosyl-kdo2-lipidA [periplasm]
   Genes: SEED_fig_6666666_304732_peg_3721

20. 4-amino-4-deoxy-L-arabinotransferase (LPS lipid A modification, periplasmic face of membrane))
   Undecaprenyl phosphate-4-amino-4-deoxy-L-arabinose + Heptosyl-glucosyl-heptosyl-heptosyl-kdo2-lipidA => Undecaprenyl phosphate + 4-Amino-4-deoxy-L-arabinose modified core oligosaccharide lipid A (G. metallireducens, variant 1)  (periplasm)

21. G. metallireducens core lipid A transport via ABC system (periplasm to extracellular)
   ATP [cytosol] + H2O [cytosol] + 4-Amino-4-deoxy-L-arabinose modified core oligosaccharide lipid A (G. metallireducens, variant 1) [periplasm] => ADP [cytosol] + H+ [cytosol] + Phosphate [cytosol] + 4-Amino-4-deoxy-L-arabinose modified core oligosaccharide lipid A (G. metallireducens, variant 1) [extracellular space]

22. Undecaprenyl phosphate transport (cytoplasm to periplasm)
   Undecaprenyl phosphate [periplasm] => Undecaprenyl phosphate [cytosol]

23. Galactosyltransferase LPS O antigen biosynthesis
   Undecaprenyl phosphate + UDPgalactose => UMP + Undecaprenyl-diphosphate-galactose  (cytosol)

24. Rhamnosyl transferase LPS O antigen biosynthesis
   DTDP-L-rhamnose + Undecaprenyl-diphosphate-galactose => DTDP + H+ + Undecaprenyl-diphosphate-galactose-rhamnose  (cytosol)

25. Mannosyl transferase LPS O antigen biosynthesis
   GDP-D-mannose + Undecaprenyl-diphosphate-galactose-rhamnose => GDP + H+ + Undecaprenyl-diphosphate-galactose-rhamnose-mannose  (cytosol)

26. Abequosyl transferase LPS O antigen biosynthesis
   Undecaprenyl-diphosphate-galactose-rhamnose-mannose + CDP-abequose => CDP + H+ + Undecaprenyl diphosphate galactose-rhamnose-mannose-abequose  (cytosol)

27. Lipid A transport via ABC system (periplasm)
   ATP [cytosol] + H2O [cytosol] + KDO(2)-lipid (A) [cytosol] => ADP [cytosol] + H+ [cytosol] + Phosphate [cytosol] + KDO(2)-lipid (A) [periplasm]
   Genes: SEED_fig_6666666_304732_peg_3721

28. Lipid A transport via ABC system (periplasm to extracellular)
   ATP [cytosol] + H2O [cytosol] + KDO(2)-lipid (A) [periplasm] => ADP [cytosol] + H+ [cytosol] + Phosphate [cytosol] + KDO(2)-lipid (A) [extracellular space]
   Genes: (SEED_fig_6666666_304732_peg_1478 and SEED_fig_6666666_304732_peg_2044 and SEED_fig_6666666_304732_peg_2046) or (SEED_fig_6666666_304732_peg_1478 and SEED_fig_6666666_304732_peg_1479 and SEED_fig_6666666_304732_peg_2044 and SEED_fig_6666666_304732_peg_2046)

29. Phosphoethanolamine transferase (c-C16:1)
   KDO(2)-lipid (A) + Phosphatidylethanolamine (dihexadec-9enoyl, n-C16:1) => 1,2-Diacyl-sn-glycerol (dihexadec-9-enoyl, n-C16:1) + Phosphoethanolamine KDO(2)-lipid (A)  (periplasm)

30. Phosphoethanolamine lipid A transport via ABC system (periplasm to extracellular)
   ATP [cytosol] + H2O [cytosol] + Phosphoethanolamine KDO(2)-lipid (A) [periplasm] => ADP [cytosol] + H+ [cytosol] + Phosphate [cytosol] + Phosphoethanolamine KDO(2)-lipid (A) [extracellular space]
   Genes: (SEED_fig_6666666_304732_peg_1478 and SEED_fig_6666666_304732_peg_2044 and SEED_fig_6666666_304732_peg_2046) or (SEED_fig_6666666_304732_peg_1478 and SEED_fig_6666666_304732_peg_1479 and SEED_fig_6666666_304732_peg_2044 and SEED_fig_6666666_304732_peg_2046)

31. Endotoxin Synthesis (palmitoleoyl ACP)
   Cis-hexadec-9-enoyl-[acyl-carrier protein] (n-C16:1) + KDO(2)-lipid IV(A) => Acyl carrier protein + KDO(2)-lipid IV(A) with palmitoleoyl  (cytosol)
   Genes: SEED_fig_6666666_304732_peg_2415 or SEED_fig_6666666_304732_peg_956

32. Endotoxin Synthesis (myristoyl transferase)
   KDO(2)-lipid IV(A) with palmitoleoyl + Myristoyl-ACP (n-C14:0ACP) => Acyl carrier protein + Cold adapted KDO(2)-lipid (A)  (cytosol)

33. Lipid (cold) A transport via ABC system (periplasm)
   ATP [cytosol] + H2O [cytosol] + Cold adapted KDO(2)-lipid (A) [cytosol] => ADP [cytosol] + H+ [cytosol] + Phosphate [cytosol] + Cold adapted KDO(2)-lipid (A) [periplasm]
   Genes: SEED_fig_6666666_304732_peg_3721

34. Cold lipid A transport via ABC system (periplasm to extracellular)
   ATP [cytosol] + H2O [cytosol] + Cold adapted KDO(2)-lipid (A) [periplasm] => ADP [cytosol] + H+ [cytosol] + Phosphate [cytosol] + Cold adapted KDO(2)-lipid (A) [extracellular space]
   Genes: (SEED_fig_6666666_304732_peg_1478 and SEED_fig_6666666_304732_peg_2044 and SEED_fig_6666666_304732_peg_2046) or (SEED_fig_6666666_304732_peg_1478 and SEED_fig_6666666_304732_peg_1479 and SEED_fig_6666666_304732_peg_2044 and SEED_fig_6666666_304732_peg_2046)

35. Sedoheptulose 7-phosphate isomerase, EC 5.3.1.28
   Sedoheptulose 7-phosphate => D-Glycero-D-manno-heptose 7-phosphate  (cytosol)
   Genes: SEED_fig_6666666_304732_peg_1988 or SEED_fig_6666666_304732_peg_2895

36. D-glycero-D-manno-heptose 7-phosphate kinase
   ATP + D-Glycero-D-manno-heptose 7-phosphate => ADP + D-Glycero-D-manno-heptose 1,7-bisphosphate + H+  (cytosol)

37. D-glycero-D-manno-heptose 1,7-bisphosphate phosphatase
   D-Glycero-D-manno-heptose 1,7-bisphosphate + H2O => D-Glycero-D-manno-heptose 1-phosphate + Phosphate  (cytosol)

38. D-glycero-D-manno-hepose 1-phosphate adenyltransferase, EC 2.7.7.70
   ATP + D-Glycero-D-manno-heptose 1-phosphate + H+ => ADP-D-glycero-D-manno-heptose + Diphosphate  (cytosol)

39. ADP-D-glycero-D-manno-heptose epimerase, EC 5.1.3.20
   ADP-D-glycero-D-manno-heptose => ADP-L-glycero-D-manno-heptose  (cytosol)
   Genes: SEED_fig_6666666_304732_peg_683

40. UDP-glucuronate C-4'' decarboxylase, EC 1.1.1.305
   NAD+ + UDP-D-glucuronate => CO2 + NADH + UDP-4-keto-pyranose  (cytosol)

41. UDP-4''-ketopentose:UDP-4-amino-4-deoxy-L-arabinose aminotransferase, EC 2.6.1.87
   L-Glutamate + UDP-4-keto-pyranose <=> 2-Oxoglutarate + Uridine 5''-diphospho-{beta}-4-deoxy-4-amino-L-arabinose  (cytosol)

42. Transport (cytoplasm to periplasm)
   Undecaprenyl phosphate-4-amino-4-deoxy-L-arabinose [cytosol] => Undecaprenyl phosphate-4-amino-4-deoxy-L-arabinose [periplasm]

Genes: SEED_fig_6666666_304732_peg_683, SEED_fig_6666666_304732_peg_1478, SEED_fig_6666666_304732_peg_2044, SEED_fig_6666666_304732_peg_2046, SEED_fig_6666666_304732_peg_1479, SEED_fig_6666666_304732_peg_529, SEED_fig_6666666_304732_peg_956, SEED_fig_6666666_304732_peg_2415, SEED_fig_6666666_304732_peg_3721, SEED_fig_6666666_304732_peg_1574, SEED_fig_6666666_304732_peg_2048, SEED_fig_6666666_304732_peg_3246, SEED_fig_6666666_304732_peg_1121, SEED_fig_6666666_304732_peg_3380, SEED_fig_6666666_304732_peg_1988, SEED_fig_6666666_304732_peg_2895, SEED_fig_6666666_304732_peg_1575, SEED_fig_6666666_304732_peg_1118, SEED_fig_6666666_304732_peg_1120, SEED_fig_6666666_304732_peg_1185, SEED_fig_6666666_304732_peg_2007, SEED_fig_6666666_304732_peg_3328, SEED_fig_6666666_304732_peg_3527

Subsystem: Lipopolysaccharide Biosynthesis / Recycling